SRR9275364.asm1 (Gibbons-Lab/2021_microbiome_course_data): Transport, extracellular
Organism: an organism or community that the file does not name
45 reactions and 27 genes.
The model file names no subsystems; reactions are grouped by the subsystem or pathway that their identifiers have in BiGG, VMH, KEGG or MetaCyc, so a group may be only a fragment of its pathway.

1. L arabinitol transport via passive diffusion
   L Arabinitol [extracellular space] <=> L Arabinitol [cytosol]
   MetaNetX MNXR95190

2. 4 aminobutyrate reversible transport in via proton symport
   4-Aminobutanoate [extracellular space] + H+ [extracellular space] => 4-Aminobutanoate [cytosol] + H+ [cytosol]
   Genes: k141_60_79
   Rhea 28915, 28916; MetaNetX MNXR94994

3. Acetaldehyde reversible transport
   Acetaldehyde [extracellular space] <=> Acetaldehyde [cytosol]
   Genes: none (spontaneous)
   MetaNetX MNXR95212

4. N-acetyl-D-mannosamine transport via PTS
   N-Acetyl-D-mannosamine [extracellular space] + Phosphoenolpyruvate [cytosol] => N-Acetyl-D-mannosamine 6-phosphate [cytosol] + Pyruvate [cytosol]
   Genes: k141_55_6
   MetaNetX MNXR95275

5. N-acetylneuraminate proton symport
   N-Acetylneuraminate [extracellular space] + H+ [extracellular space] => N-Acetylneuraminate [cytosol] + H+ [cytosol]
   Genes: k141_56_39
   Rhea 28987, 28988; MetaNetX MNXR95291

6. 2 oxoglutarate reversible transport via symport
   2-Oxoglutarate [extracellular space] + H+ [extracellular space] => 2-Oxoglutarate [cytosol] + H+ [cytosol]
   Genes: k141_0_92 or k141_57_60
   Rhea 29011, 29012; MetaNetX MNXR95661

7. L alanine reversible transport via proton symport
   L-Alanine [extracellular space] + H+ [extracellular space] => L-Alanine [cytosol] + H+ [cytosol]
   Genes: k141_0_122
   Rhea 29443, 29444; MetaNetX MNXR95704

8. Alanine-Sodium symporter
   L-Alanine [extracellular space] + Sodium [extracellular space] => L-Alanine [cytosol] + Sodium [cytosol]
   Genes: k141_0_122 or k141_47_132 or k141_57_42
   Rhea 29283, 29284; MetaNetX MNXR95692

9. L arganine reversible transport via proton symport
   L-Arginine [extracellular space] + H+ [extracellular space] => L-Arginine [cytosol] + H+ [cytosol]
   Genes: k141_47_132 or k141_60_79
   MetaNetX MNXR95953

10. ARGtiDF
   L-Arginine [extracellular space] <=> L-Arginine [cytosol]
   Genes: k141_47_132 or k141_57_42
   Rhea 32143, 32144; MetaNetX MNXR95951

11. Benzoate transport (diffusion)
   Benzoate [extracellular space] <=> Benzoate [cytosol]
   Genes: none (spontaneous)
   Rhea 32811, 32812; MetaNetX MNXR96370

12. CO2 transporter via diffusion
   CO2 [extracellular space] <=> CO2 [cytosol]
   Genes: none (spontaneous)
   MetaNetX MNXR96810

13. Deoxycytidine transport in via proton symport
   Deoxycytidine [extracellular space] + H+ [extracellular space] => Deoxycytidine [cytosol] + H+ [cytosol]
   Rhea 29975, 29976; MetaNetX MNXR97209

14. Deoxyribose transport via ABC system
   ATP [cytosol] + Deoxyribose [extracellular space] + H2O [cytosol] => ADP [cytosol] + Deoxyribose [cytosol] + H+ [cytosol] + Phosphate [cytosol]
   Genes: k141_53_127
   MetaNetX MNXR97782

15. Ethanolamine transport via diffusion  extracellular
   Ethanolamine [extracellular space] <=> Ethanolamine [cytosol]
   Rhea 32747, 32748; MetaNetX MNXR97974

16. Iron  II  transport
   Fe2+ [extracellular space] => Fe2+ [cytosol]
   Genes: k141_37_64 or k141_47_10
   Rhea 28486, 28487; MetaNetX MNXR99505

17. Glycoaldehydye reversible transport
   Glycolaldehyde [extracellular space] <=> Glycolaldehyde [cytosol]
   MetaNetX MNXR100061

18. Glyceraldehyde facilitated diffusion
   D-Glyceraldehyde [extracellular space] <=> D-Glyceraldehyde [cytosol]
   Genes: k141_60_32
   MetaNetX MNXR100311

19. Glycolate transport via diffusion
   Glycolate [extracellular space] <=> Glycolate [cytosol]
   Rhea 29447, 29448; MetaNetX MNXR100333

20. Glycerol transport via channel
   Glycerol [cytosol] <=> Glycerol [extracellular space]
   Genes: k141_60_32
   Rhea 29675, 29676; MetaNetX MNXR100343

21. Glycine reversible transport via proton symport
   Glycine [extracellular space] + H+ [extracellular space] => Glycine [cytosol] + H+ [cytosol]
   Genes: k141_0_109 or k141_0_122
   Rhea 28899, 28900; MetaNetX MNXR100368

22. Guanine reversible transport via proton symport
   Guanine [extracellular space] + H+ [extracellular space] => Guanine [cytosol] + H+ [cytosol]
   Genes: k141_57_28
   MetaNetX MNXR100466

23. H2O transport via diffusion
   H2O [extracellular space] <=> H2O [cytosol]
   Genes: k141_60_32 (can also be spontaneous)
   Rhea 29667, 29668; MetaNetX MNXR98641

24. Hypoxanthine reversible transport via proton symport
   H+ [extracellular space] + Hypoxanthine [extracellular space] => H+ [cytosol] + Hypoxanthine [cytosol]
   Genes: k141_57_28
   MetaNetX MNXR100748

25. Potassium reversible transport  via proton symport
   H+ [extracellular space] + Potassium [extracellular space] => H+ [cytosol] + Potassium [cytosol]
   Genes: k141_37_135 or k141_37_136
   Rhea 28490, 28491; MetaNetX MNXR100951

26. L lysine reversible transport via proton symport
   H+ [extracellular space] + L-Lysine [extracellular space] => H+ [cytosol] + L-Lysine [cytosol]
   Genes: k141_60_79
   Rhea 28911, 28912; MetaNetX MNXR101266

27. LYStiDF
   L-Lysine [extracellular space] <=> L-Lysine [cytosol]
   Genes: k141_47_132 or k141_57_42 or k141_60_79
   MetaNetX MNXR101269

28. Maltotetraose transport via ABC system, EC 3.6.3
   ATP [cytosol] + H2O [cytosol] + Maltotetraose [extracellular space] => ADP [cytosol] + H+ [cytosol] + Maltotetraose [cytosol] + Phosphate [cytosol]
   Genes: k141_65_49 and k141_65_50
   MetaNetX MNXR101360

29. Maltose transport in via proton symport
   H+ [extracellular space] + Maltose [extracellular space] => H+ [cytosol] + Maltose [cytosol]
   Genes: k141_56_39
   MetaNetX MNXR101365

30. D mannose transport in via proton symport
   H+ [extracellular space] + D-Mannose [extracellular space] => H+ [cytosol] + D-Mannose [cytosol]
   Genes: k141_16_32 or k141_56_39 or k141_65_17
   MetaNetX MNXR101403

31. Sodium proton antiporter  HNA is 11
   H+ [extracellular space] + Sodium [cytosol] => H+ [cytosol] + Sodium [extracellular space]
   Genes: k141_0_111 or k141_47_35 or k141_56_11
   Rhea 29419, 29420; MetaNetX MNXR101803

32. Ammonia reversible transport
   Ammonium [extracellular space] <=> Ammonium [cytosol]
   Genes: k141_0_151
   Rhea 28747, 28748; MetaNetX MNXR101950

33. Octadecenoate  n C181  transport in via uniport
   Octadecenoate (n-C18:1) [extracellular space] <=> Octadecenoate (n-C18:1) [cytosol]
   Rhea 33655, 33656; MetaNetX MNXR99110

34. Heme transport
   Protoheme [extracellular space] <=> Protoheme [cytosol]
   MetaNetX MNXR102625

35. L proline reversible transport via proton symport
   H+ [extracellular space] + L-Proline [extracellular space] => H+ [cytosol] + L-Proline [cytosol]
   Genes: k141_0_109 or k141_0_35
   Rhea 28963, 28964; MetaNetX MNXR103211

36. Na+/Proline-L symporter
   Sodium [extracellular space] + L-Proline [extracellular space] => Sodium [cytosol] + L-Proline [cytosol]
   Genes: k141_0_35
   Rhea 28967, 28968; MetaNetX MNXR103197

37. Spermidine transport in via proton antiport
   H+ [extracellular space] + Spermidine [cytosol] => H+ [cytosol] + Spermidine [extracellular space]
   Rhea 28735, 28736; MetaNetX MNXR104497

38. Sucrose transport in via proton symport
   H+ [extracellular space] + Sucrose [extracellular space] => H+ [cytosol] + Sucrose [cytosol]
   Genes: k141_56_39
   MetaNetX MNXR104640

39. Uracil transport via facilated diffusion
   Uracil [extracellular space] <=> Uracil [cytosol]
   Genes: k141_53_5
   Rhea 27318, 27319; MetaNetX MNXR105147

40. Urea transport via facilitate diffusion
   Urea [extracellular space] <=> Urea [cytosol]
   Genes: k141_60_32
   Rhea 32799, 32800; MetaNetX MNXR105156

41. D xylose reversible transport
   D-Xylose [extracellular space] <=> D-Xylose [cytosol]
   Genes: k141_16_32 or k141_34_7
   MetaNetX MNXR105270

42. Major Facilitator(MFS) TCDB:2.A.1.44.1
   L-Homoserine [extracellular space] <=> L-Homoserine [cytosol]
   MetaNetX MNXR100678

43. Ornithine transport via diffusion
   Ornithine [extracellular space] <=> Ornithine [cytosol]
   Genes: k141_47_132 or k141_57_42
   MetaNetX MNXR102223

44. Putrescine/ornithine antiporter
   Ornithine [cytosol] + Putrescine [extracellular space] <=> Ornithine [extracellular space] + Putrescine [cytosol]
   Genes: k141_57_42
   Rhea 28827, 28828; MetaNetX MNXR103336

45. Orntithine reversible transport in via proton symport
   H+ [extracellular space] + Ornithine [extracellular space] => H+ [cytosol] + Ornithine [cytosol]
   Genes: k141_60_79
   MetaNetX MNXR102224